One subsystem of KBase model GCF_002240355.1, a genome-scale metabolic model of Prauserella marina: 4 reactions and 24 genes.
The model file names no subsystems; reactions are grouped by the subsystem or pathway that their identifiers have in BiGG, VMH, KEGG or MetaCyc, so a group may be only a fragment of its pathway.

1. ATP:glycerol 3-phosphotransferase, EC 2.7.1.30
   ATP + Glycerol <-> ADP + H+ + Glycerol-3-phosphate  (cytosol)
   Genes: BAY61_RS03700
   KEGG R00847

2. Glycerol:NAD+ oxidoreductase, EC 1.1.1.-, 1.1.1.1, 1.1.1.21
   NAD + Glycerol <-> NADH + H+ + D-Glyceraldehyde  (cytosol)
   Genes: BAY61_RS24755 and BAY61_RS17615 and BAY61_RS30945 and BAY61_RS06220 and BAY61_RS24775 and BAY61_RS09965 and BAY61_RS23565 and BAY61_RS04885 and BAY61_RS09055 and BAY61_RS31120 and BAY61_RS26960
   KEGG R01036

3. D-Glyceraldehyde:NAD+ oxidoreductase, EC 1.2.1.3
   H2O + NAD + D-Glyceraldehyde -> NADH + 2 H+ + Glycerate  (cytosol)
   Genes: BAY61_RS10855 and BAY61_RS24780 and BAY61_RS04615 and BAY61_RS17995 and BAY61_RS12595 and BAY61_RS23555 and BAY61_RS30800 and BAY61_RS13435 and BAY61_RS03550 and BAY61_RS03555
   KEGG R01752

4. ATP:glycerone phosphotransferase, EC 2.7.1.29
   ATP + Glycerone <-> ADP + H+ + Glycerone-phosphate  (cytosol)
   Genes: BAY61_RS13500 and BAY61_RS13515
   KEGG R01011

Genes: BAY61_RS03700, BAY61_RS24755, BAY61_RS17615, BAY61_RS30945, BAY61_RS06220, BAY61_RS24775, BAY61_RS09965, BAY61_RS23565, BAY61_RS04885, BAY61_RS09055, BAY61_RS31120, BAY61_RS26960, BAY61_RS13500, BAY61_RS13515, BAY61_RS10855, BAY61_RS24780, BAY61_RS04615, BAY61_RS17995, BAY61_RS12595, BAY61_RS23555, BAY61_RS30800, BAY61_RS13435, BAY61_RS03550, BAY61_RS03555

Subsystem: Glycerolipid metabolism